Nitrogen metabolism in an organism or community that the file does not name
Subsystem of (Ecoli_split_inter)-(basic)-(all)-(3.0) (bgoli/cbmpy-dev), a genome-scale metabolic model of an organism or community that the file does not name. It holds 3 reactions.
The model file names no subsystems; reactions are grouped by the subsystem or pathway that their identifiers have in BiGG, VMH, KEGG or MetaCyc, so a group may be only a fragment of its pathway.

reaction | equation | compartment | EC | gene rule | PMID
UGLYCH: Ureidoglycolate hydrolase | 2 H+ + H2O + (-)-Ureidoglycolate -> CO2 + 2 Ammonium + Glyoxylate | cytosol | 3.5.1.116, 3.5.3.19 | - | -
ALLTN: allantoinase | Allantoin + H2O -> H+ + Allantoate | cytosol | 3.5.2.5 | - | -
CYNTAH: Cyanate aminohydrolase | 3 H+ + Cyanate + Bicarbonate -> 2 CO2 + Ammonium | cytosol | 4.2.1.104 | - | -